minimal_trustworthy_baseline_v1_glucose_corrected_TH (nk17111025-hub/ATCC23270-GEM), a genome-scale metabolic model of an organism or community that the file does not name: subsystems with one or two reactions
The model file names no subsystems; reactions are grouped by the subsystem or pathway that their identifiers have in BiGG, VMH, KEGG or MetaCyc, so a group may be only a fragment of its pathway.

Methane metabolism
1. formate dehydrogenase (FDH), EC 1.2.1.2
   Formate + NAD → CO2 + NADH  (cytoplasm)

Biomass and maintenance functions
1. ATP maintenance requirement (ATPM), EC 3.6.1.15, 3.6.1.3, 3.6.1.5
   H2O + ATP → H+ + Orthophosphate + ADP  (cytoplasm)

Transport, Outer Membrane
1. hco3 transport (HCO3tex)
   H2CO3 [extracellular] ⇌ H2CO3 [periplasm]
2. n2 transport (N2tex)
   N2 [extracellular] ⇌ N2 [periplasm]

Transport, Inner Membrane
1. h2o transport (citoplasm) (H2Otpp)
   H2O [periplasm] ⇌ H2O [cytoplasm]
2. h2 transport (citoplasm) (H2tpp)
   H2 [periplasm] ⇌ H2 [cytoplasm]

Pyruvate metabolism
1. acetyl-CoA synthetase (ACS), EC 6.2.1.1
   ATP + Acetate + CoA → Pyrophosphate + Acetyl-CoA + AMP  (cytoplasm)

ROS Detoxification
1. catalase (CAT), EC 1.11.1.21, 1.11.1.6
   2 H2O2 ⇌ 2 H2O + O2  (cytoplasm)

Calvin cycle/Pentose phosphate pathway
1. Phosphoribulokinase (PRUK), EC 2.7.1.19
   ATP + D-Ribulose_5-phosphate → H+ + ADP + D-Ribulose-bisphosphate  (cytoplasm)

COA SYNTHESIS
1. pantetheine-phosphate adenylyltransferase (PTPAT)
   H+ + ATP + Pantetheine_4'-phosphate ⇌ Pyrophosphate + Dephospho-CoA  (cytoplasm)

Vitamin B12 metabolism
1. uroporphyrinogen methyltransferase (UPP3MT2)
   S-Adenosyl-L-methionine + Uroporphyrinogen_III ⇌ H+ + S-Adenosyl-L-homocysteine + Precorrin_1  (cytoplasm)

Fructose and mannose metabolism
1. Phosphomannomutase (MAN1PT), EC 2.7.7.13
   2 H+ + GTP + D-Mannose_1-phosphate → Pyrophosphate + GDPmannose  (cytoplasm)
2. GDP-L-fucose synthase (GFUCS), EC 1.1.1.271
   H+ + NADPH + GDP-4-Dehydro-6-deoxy-D-mannose → NADP + GDP-L-fucose  (cytoplasm)

Butanoate metabolism
1. HCO3 equilibration reaction (HCO3E), EC 4.2.1.1
   H2O + CO2 ⇌ H+ + HCO3  (cytoplasm)

Nucleotides
1. sulfate adenylate transferase (SADT), EC 2.7.7.4
   H+ + ATP + Sulfate → Pyrophosphate + Adenylylsulfate  (cytoplasm)

Galactose metabolism
1. UTP-glucose-1-phosphate uridylyltransferase (GALU)
   H+ + UTP + alpha-D-Glucose_1-phosphate → Pyrophosphate + UDPglucose  (cytoplasm)

Glyoxylate Metabolism
1. glyoxalate carboligase (GLXCL), EC 4.1.1.47
   H+ + 2 Glyoxylate ⇌ CO2 + Tartronate_semialdehyde  (cytoplasm)
2. glycerate kinase (GLYCK), EC 2.7.1.31
   ATP + R-Glycerate ⇌ H+ + ADP + D-Glycerate_3-phosphate  (cytoplasm)

Glutamate metabolism
1. glutamine synthetase (GLNS), EC 6.3.1.2
   L-Glutamate + ATP + NH4 → H+ + Orthophosphate + ADP + L-Glutamine  (cytoplasm)
2. glutamate synthase (NADPH) (GLUSy), EC 1.4.1.13
   H+ + 2-Oxoglutarate + L-Glutamine + NADPH → 2 L-Glutamate + NADP  (cytoplasm)

Glyoxylate and dicarboxylate metabolism
1. 2-hydroxy-3-oxopropionate reductase (TRSAR)
   NAD + R-Glycerate ⇌ H+ + NADH + Tartronate_semialdehyde  (cytoplasm)

Glycine, serine, alanine, and threonine metabolism
1. glycine hydroxymethyltransferase, reversible (GHMT2)
   Tetrahydrofolate + L-Serine ⇌ H2O + 5,10-Methylenetetrahydrofolate + Glycine  (cytoplasm)

Respiration
1. hydrogenase IV (HYD4)
   H+ + Formate → CO2 + H2  (cytoplasm)

Energy Production and Conversion
1. Isocitrate:NADP+ oxidoreductase (decarboxylating) (ICITRED)
   NADP + Isocitrate ⇌ H+ + NADPH + Oxalosuccinate  (cytoplasm)

Lysine metabolism
1. glycine hydroxymethyltransferase (GHMT3), EC 4.1.2.-
   NAD + Tetrahydrofolate + Glycine → CO2 + NADH + 5,10-Methylenetetrahydrofolate + NH4  (cytoplasm)

Methionine and cysteine metabolism
1. 5-methyltetrahydropteroyltriglutamate--homocysteine S-methyltransferase (MTHPTGHM)
   L-Homocysteine + 5-Methyltetrahydropteroyltri-L-glutamate ⇌ L-Methionine + Tetrahydropteroyltri-L-glutamate  (cytoplasm)

NAD Metabolism
1. NAD(+) synthetase (glutamine-hydrolysing) (NADS2), EC 6.3.5.1
   H2O + ATP + L-Glutamine + Deamino-NAD → H+ + L-Glutamate + NAD + Pyrophosphate + AMP  (cytoplasm)

Vitamin B6 metabolism
1. pyridoxine 5-phosphate oxidase (PDX5PO)
   O2 + Pyridoxine_phosphate ⇌ Pyridoxal_phosphate + H2O2  (cytoplasm)

Riboflavin metabolism
1. diaminohydroxyphosphoribosylaminopryrimidine deaminase (2dhpp) (DHPPDA)
   H2O + 2,5-Diamino-6-hydroxy-4-5'-phosphoribosylaminopyrimidine → NH4 + 5-Amino-6-5'-phosphoribosylaminouracil  (cytoplasm)

Thiamine metabolism
1. thiamin phosphatase (THMP), EC 3.1.3.2
   H2O + Thiamine_monophosphate ⇌ Orthophosphate + Thiamine  (cytoplasm)

Phenylalanine, tyrosine and tryptophan biosynthesis
1. phosphoribosylanthranilate isomerase (PRAI), EC 5.3.1.24
   N-5-Phospho-D-ribosylanthranilate ⇌ 1-2-Carboxyphenylamino-1-deoxy-D-ribulose_5-phosphate  (cytoplasm)

Vitamins & Cofactor Biosynthesis
1. acyl carrier protein phosphodiesterase (ACPpds), EC 3.1.4.14
   H2O + ACP → H+ + Apoprotein + Pantetheine_4'-phosphate  (cytoplasm)